One subsystem of Path2Models BMID000000141547, a genome-scale metabolic model of Bacillus subtilis subsp. subtilis str. RO-NN-1: 2 reactions and 2 genes.
The model assigns no subsystems; reactions are grouped by the KEGG pathway of their KEGG reaction, so a group may be only a fragment of its pathway. Arrows are two-way because the pipeline did not curate directions.

- H2O + dTDP-4-dehydro-6-deoxy-alpha-D-glucose ⇌ dTDP-alpha-D-glucose in the intracellular. dTDPglucose 4,6-hydro-lyase (EC 4.2.1.46), encoded by I33_3934. KEGG R06513.
- H(+) + diphosphate(3-) + dTDP-alpha-D-glucose ⇌ H(+) + dTTP(3-) + alpha-D-glucose 1-phosphate(2-) in the intracellular. dTTP:alpha-D-glucose-1-phosphate thymidylyltransferase (EC 2.7.7.24, 2.7.7.33), encoded by I33_3935. KEGG R02328.

Subsystem: Polyketide sugar unit biosynthesis